One subsystem of Genome-scale model of Yarrowia lipolytica W29 (yhong075-sketch/iyali26_gem), a genome-scale metabolic model of Yarrowia lipolytica: 3 reactions and 8 genes.

- H2O + NAD + omega-oxo-dodecanoate => H+_p+1 + NADH + Dodecanedioate in the cytoplasm. Aldehyde dehydrogenase (hydroxy-dodecanoate), encoded by YALI1_B02194g [YALI1B02194g] and YALI1_E18480g [YALI1E18480g] and COBRAProtein947 [YALI1A18062g] and YALI1_F31215g [YALI1F31215g].
- H+_p+1 + NADPH + oxygen + laurate => H2O + NADP(+)_C21H28N7O17P3 + omega-hydroxy-dodecanoate in the cytoplasm. Dodecanoate hydroxylase (EC 1.6.2.4), encoded by COBRAProtein940 [YALI1E30815g] and YALI1_F02132g [YALI1F02132g] and YALI1_D05474g [YALI1D05474g].
- oxygen + omega-hydroxy-dodecanoate => hydrogen peroxide + omega-oxo-dodecanoate in the cytoplasm. Fatty alcohol oxidase (dodecanoate) (EC 1.1.3.13), encoded by YALI1_B18572g [YALI1B18572g].

Genes: YALI1_B02194g, YALI1_E18480g, COBRAProtein947, YALI1_F31215g, COBRAProtein940, YALI1_F02132g, YALI1_D05474g, YALI1_B18572g

Subsystem: Dicarboxylic acid biosynthesis (C12DCA)